C_acetobutylicum (DriesClose/Validation-PaRMMoSaHN): succinate to cytochrome bd oxidase electron transfer
Organism: an organism or community that the file does not name
6 reactions and 2 genes.

1. fumarate reductase, EC 1.3.5.1
   Fumarate + Menaquinol 8 -> Succinate + Menaquinone 8  (cytosol)
   Genes: BCPNCO_00580

2. fumarate reductase complex (i.e. FRD, involved in anaerobic respiration, repressed in aerobic respiration), EC 1.3.5.1
   Succinate + Ubiquinone-8 -> Fumarate + Ubiquinol-8  (cytosol)
   Genes: BCPNCO_05410

3. fumarate reductase, EC 1.3.5.1
   Fumarate + 2-Demethylmenaquinol 8 -> Succinate + 2-Demethylmenaquinone 8  (cytosol)
   Genes: BCPNCO_00580

4. Succinic dehydrogenase, EC 1.3.5.1
   Succinate + Ubiquinone-6 -> Fumarate + Ubiquinol-6  (cytosol)
   Genes: BCPNCO_05410

5. succinate dehydrogenase (menaquinol 7:0 proton), EC 1.3.5.1
   Fumarate [cytosol] + mql7 [extracellular space] <-> Succinate [cytosol] + Menaquinone 7 [extracellular space]
   Genes: BCPNCO_00580

6. succinate dehydrogenase (methylmenaquinol 7: 0proton), EC 1.3.5.1
   Fumarate [cytosol] + methymenaquinol 7 [extracellular space] -> Succinate [cytosol] + methylmenaquinone 7 [extracellular space]
   Genes: BCPNCO_00580